# Cardiolipin Biosynthesis CL(a-13:0/a-21:0/i-20:0/i-18:0) (SMP0044875, PW045779)

Organism: Homo sapiens
Category: Disease

## Description
Cardiolipin (CL) is an important component of the inner mitochondrial membrane where it constitutes about 20% of the total lipid composition. It is essential for the optimal function of numerous enzymes that are involved in mitochondrial energy metabolism. (Wikipedia) Cardiolipin biosynthesis occurs mainly in the mitochondria, but there also exists an alternative synthesis route for CDP-diacylglycerol that takes place in the endoplasmic reticulum. This second route may supplement this pathway. All membrane-localized enzymes are coloured dark green in the image. First, dihydroxyacetone phosphate (or glycerone phosphate) from glycolysis is used by the cytosolic enzyme glycerol-3-phosphate dehydrogenase [NAD(+)] to synthesize sn-glycerol 3-phosphate. Second, the mitochondrial outer membrane enzyme glycerol-3-phosphate acyltransferase esterifies an acyl-group to the sn-1 position of sn-glycerol 3-phosphate to form 1-acyl-sn-glycerol 3-phosphate (lysophosphatidic acid or LPA). Third, the enzyme 1-acyl-sn-glycerol-3-phosphate acyltransferase converts LPA into phosphatidic acid (PA or 1,2-diacyl-sn-glycerol 3-phosphate) by esterifying an acyl-group to the sn-2 position of the glycerol backbone. PA is then transferred to the inner mitochondrial membrane to continue cardiolipin synthesis. Fourth, magnesium-dependent phosphatidate cytidylyltransferase catalyzes the conversion of PA into CDP-diacylglycerol. Fifth, CDP-diacylglycerol--glycerol-3-phosphate 3-phosphatidyltransferase synthesizes phosphatidylglycerophosphate (PGP). Sixth, phosphatidylglycerophosphatase and protein-tyrosine phosphatase dephosphorylates PGP to form phosphatidylglycerol (PG). Last, cardiolipin synthase catalyzes the synthesis of cardiolipin by transferring a phosphatidyl group from a second CDP-diacylglycerol to PG. It requires a divalent metal cation cofactor. Newly synthesized cardiolipins undergo remodeling, a process carried out by the enzyme tafazzin. A mutated tafazzin gene disrupts this post-synthetic remodeling and causes Barth syndrome (BTHS), an X-linked human disease (PMID: 16973164). BTHS patients seem to lack acyl specificity and consequently, many potential cardiolipin species can exist (PMID: 16226238).

## Proteins
Phosphatidate cytidylyltransferase 2 (CDS2, O95674); Cardiolipin synthase (CRLS1, Q9UJA2); CDP-diacylglycerol--glycerol-3-phosphate 3-phosphatidyltransferase, mitochondrial (PGS1, Q32NB8); Glycerol-3-phosphate acyltransferase 1, mitochondrial (GPAM, Q9HCL2); Glycerol-3-phosphate dehydrogenase [NAD(+)], cytoplasmic (GPD1, P21695); Phosphatidylglycerophosphatase and protein-tyrosine phosphatase 1 (PTPMT1, Q8WUK0); 1-acyl-sn-glycerol-3-phosphate acyltransferase epsilon (AGPAT5, Q9NUQ2)

## Metabolites
Anteisoheneicosanoyl-CoA; Anteisotridecanoyl-CoA; CDP-DG(a-13:0/a-21:0); CDP-DG(i-20:0/i-18:0); CL(a-13:0/a-21:0/i-20:0/i-18:0); Coenzyme A; Cytidine monophosphate; Cytidine triphosphate; Dihydroxyacetone phosphate; Glycerol 3-phosphate; Hydrogen Ion; LPA(a-13:0/0:0); NAD; NADH; PA(a-13:0/a-21:0); PG(a-13:0/a-21:0); PGP(a-13:0/a-21:0); Phosphate; Pyrophosphate; Water

## Reactions
1. NADH + Dihydroxyacetone phosphate + Hydrogen Ion => NAD + Glycerol 3-phosphate; catalysed by Glycerol-3-phosphate dehydrogenase [NAD(+)], cytoplasmic (GPD1)
2. Anteisotridecanoyl-CoA + Glycerol 3-phosphate => Coenzyme A + LPA(a-13:0/0:0); catalysed by Glycerol-3-phosphate acyltransferase 1, mitochondrial (GPAM)
3. Anteisoheneicosanoyl-CoA + LPA(a-13:0/0:0) => Coenzyme A + PA(a-13:0/a-21:0); catalysed by 1-acyl-sn-glycerol-3-phosphate acyltransferase epsilon (AGPAT5)
4. Cytidine triphosphate + PA(a-13:0/a-21:0) => CDP-DG(a-13:0/a-21:0) + Pyrophosphate; catalysed by Phosphatidate cytidylyltransferase 2 (CDS2); EC 2.7.7.41
5. CDP-DG(a-13:0/a-21:0) + Glycerol 3-phosphate => Cytidine monophosphate + PGP(a-13:0/a-21:0); catalysed by CDP-diacylglycerol--glycerol-3-phosphate 3-phosphatidyltransferase, mitochondrial (PGS1); EC 2.7.8.5
6. PGP(a-13:0/a-21:0) + Water => PG(a-13:0/a-21:0) + Phosphate; catalysed by Phosphatidylglycerophosphatase and protein-tyrosine phosphatase 1 (PTPMT1)
7. PG(a-13:0/a-21:0) + CDP-DG(i-20:0/i-18:0) => Cytidine monophosphate + CL(a-13:0/a-21:0/i-20:0/i-18:0); catalysed by Cardiolipin synthase (CRLS1)

## Linked pathways
Glycolysis via Dihydroxyacetone phosphate

## References
PMID 16678169, PMID 21173190, PMID 22409430, PMID 18238778, PMID 16460752, PMID 24549054, PMID 7772607, PMID 14702039, PMID 17974005